Inositol phosphate metabolism in Neisseria macacae ATCC 33926
Subsystem of AGORA 1.03 Neisseria macacae ATCC 33926, a genome-scale metabolic model of Neisseria macacae ATCC 33926. It holds 3 reactions and 2 genes.

1. Myo-Inositol 1-Phosphatase (MI1PP), EC 3.1.3.25
   Water + 1D-myo-inositol 1-phosphate(2-) → myo-inositol + hydrogenphosphate  (cytosol)
   Genes: g.28897.CDS.1388 or g.28897.CDS.910

2. Myo-Inositol 3-Phosphatase (MI3PP), EC 3.1.3.25
   Water + 1D-myo-inositol 3-phosphate(2-) → myo-inositol + hydrogenphosphate  (cytosol)
   Genes: g.28897.CDS.1388 or g.28897.CDS.910

3. Myo-Inositol 4-Phosphatase (MI4PP), EC 3.1.3.25
   Water + 1D-myo-inositol 4-phosphate(2-) → myo-inositol + hydrogenphosphate  (cytosol)
   Genes: g.28897.CDS.1388 or g.28897.CDS.910